Glycine, serine and threonine metabolism in Xanthomonas oryzae pv. oryzae KACC 10331
Subsystem of No description (dengxiao01/model_contorl), a genome-scale metabolic model of Xanthomonas oryzae pv. oryzae KACC 10331. It holds 3 reactions and 3 genes.
The model file names no subsystems; reactions are grouped by the subsystem or pathway that their identifiers have in BiGG, VMH, KEGG or MetaCyc, so a group may be only a fragment of its pathway.

reaction | equation | compartment | EC | gene rule | PMID
mnxr103402 | NADH + (2S)-2-amino-3-oxobutanoate + H(+) <-> L-threonine + NAD(+) | generic compartment 1 | 1.1.1.103, 1.1.1.387 | tdh;XOO3684 | -
mnxr146414 | (1S,2R)-1-C-(indol-3-yl)glycerol 3-phosphate + L-serine <-> D-glyceraldehyde 3-phosphate + L-tryptophan + H2O | generic compartment 1 | 4.2.1.20 | trpA;XOO3251 | -
mnxr162393 | O-phospho-L-serine + 2-oxoglutarate <-> 3-phosphooxypyruvate + L-glutamate | generic compartment 1 | 2.6.1.52 | serC;XOO2388 | -